A KEGG organism pathway
Organism: Cronobacter malonaticus CMCC45402 (Prokaryotes > Bacteria > Enterobacteria > Cronobacter)
The steps and any description are KEGG's general ones. This genome's genes are matched to them by orthology.

Reactions
2,5-Dichloro-carboxymethylenebut-2-en-4-olide => 2,5-Dichloro-4-oxohex-2-enedioate. 2,5-Dichloro-carboxymethylenebut-2-en-4-olide + H2O <=> 2,5-Dichloro-4-oxohex-2-enedioate (R06835, EC 3.1.1.45). Catalysed by carboxymethylenebutenolidase: P262_05447.
cis-2-Chloro-4-carboxymethylenebut-2-en-1,4-olide => 2-Chloromaleylacetate. cis-2-Chloro-4-carboxymethylenebut-2-en-1,4-olide + H2O <=> 2-Chloromaleylacetate (R05511, EC 3.1.1.45). Catalysed by carboxymethylenebutenolidase: P262_05447.
trans-4-Carboxymethylenebut-2-en-4-olide => 2-Maleylacetate. trans-4-Carboxymethylenebut-2-en-4-olide + H2O <=> 2-Maleylacetate (R06838, EC 3.1.1.45). Catalysed by carboxymethylenebutenolidase: P262_05447.
cis-4-Carboxymethylenebut-2-en-4-olide => 2-Maleylacetate. cis-4-Carboxymethylenebut-2-en-4-olide + H2O <=> 2-Maleylacetate (R03893, EC 3.1.1.45). Catalysed by carboxymethylenebutenolidase: P262_05447.
Protoanemonin => cis-Acetylacrylate. Protoanemonin + H2O <=> cis-Acetylacrylate (R05510, EC 3.1.1.45). Catalysed by carboxymethylenebutenolidase: P262_05447.
2,3,5-Trichlorodienelactone => 2,3,5-Trichloromaleylacetate. 2,3,5-Trichlorodienelactone + H2O <=> 2,3,5-Trichloromaleylacetate (R09136, EC 3.1.1.45). Catalysed by carboxymethylenebutenolidase: P262_05447.

This pathway is Chlorocyclohexane and chlorobenzene degradation - Cronobacter malonaticus CMCC45402.
KEGG pathway csi00361
Class: Metabolism > Xenobiotics biodegradation and metabolism
